Starch and sucrose metabolism in Yersinia pestis CO92
Subsystem of KBase model GCF_000009065.1, a genome-scale metabolic model of Yersinia pestis CO92. It holds 9 reactions and 8 genes.
The model file names no subsystems; reactions are grouped by the subsystem or pathway that their identifiers have in BiGG, VMH, KEGG or MetaCyc, so a group may be only a fragment of its pathway.

reaction | equation | compartment | EC | gene rule | PMID
rxn00022_c0: maltose glucohydrolase | H2O + Maltose → 2 D-Glucose | cytosol | 3.2.1.20 | YPO_RS05170 [YPO0848] or malZ [YPO3200] | -
rxn08127_c0: Amylomaltase (maltotetraose) | Maltose + Maltotetraose ⇌ D-Glucose + Maltopentaose | cytosol | 2.4.1.25, 2.4.1.8, 3.2.1.20 | malQ [YPO0126] | -
rxn08128_c0: Amylomaltase (maltopentaose) | Maltose + Maltopentaose ⇌ D-Glucose + Maltohexaose | cytosol | 2.4.1.25, 2.4.1.8, 3.2.1.20 | malQ [YPO0126] | -
rxn00606_c0: alpha,alpha-Trehalose-6-phosphate phosphoglucohydrolase | H2O + Trehalose 6-phosphate ⇌ D-Glucose + D-glucose-6-phosphate | cytosol | 3.2.1.122, 3.2.1.93 | treC [YPO3696] | -
rxn08126_c0: Amylomaltase (maltotriose) | Maltose + Amylotriose ⇌ D-Glucose + Maltotetraose | cytosol | 2.4.1.25, 2.4.1.8, 3.2.1.20 | malQ [YPO0126] | -
rxn00695_c0: ATP:alpha-D-glucose-1-phosphate adenylyltransferase | ATP + Glucose-1-phosphate ⇌ PPi + ADPglucose | cytosol | 2.7.7.27 | glgC [YPO3940] | -
rxn00020_c0: cellobiose glucohydrolase | H2O + CELB → 2 beta-D-Glucose | cytosol | 3.2.1.21 | YPO_RS14990 [YPO2803] and YPO_RS04070 [YPO0616] | -
rxn00702_c0: CTP:alpha-D-glucose-1-phosphate cytidylyltransferase | CTP + Glucose-1-phosphate ⇌ PPi + CDP-glucose | cytosol | 2.7.7.33 | rfbF [YPO3115] | -
rxn00222_c0: cellobiose glucohydrolase | H2O + CELB → 2 D-Glucose | cytosol | 3.2.1.21, 3.2.1.74 | YPO_RS14990 [YPO2803] and YPO_RS04070 [YPO0616] | -